One subsystem of AGORA 1.03 Bifidobacterium bifidum PRL2010, a genome-scale metabolic model of Bifidobacterium bifidum PRL2010: 17 reactions and 13 genes.

reaction | equation | compartment | EC | gene rule | PMID
L-aspartate oxidase | L-aspartate(1-) + Water + O2 => Hydrogen peroxide + Ammonium + Oxaloacetate | cytosol | 1.4.3.16, 1.4.3.2 | 702459.6.peg.639 | -
L-aspartate oxidase | L-aspartate(1-) + Fumarate => proton + Iminoaspartate + Succinate | cytosol | 1.5.99 | - | -
quinolinate synthase | Dihydroxyacetone phosphate + Iminoaspartate => 2 Water + hydrogenphosphate + quinolinate(2-) | cytosol | 2.5.1.72 | 702459.6.peg.638 | -
Nicotinate-Nucleotide Diphosphorylase (Carboxylating) | 2 proton + 5-Phospho-alpha-D-ribose 1-diphosphate + quinolinate(2-) => carbon dioxide + Nicotinate D-ribonucleotide + Diphosphate | cytosol | 2.4.2.19 | 702459.6.peg.640 | -
Nicotinate-Nucleotide Adenylyltransferase | ATP + proton + Nicotinate D-ribonucleotide => Deamino-NAD+ + Diphosphate | cytosol | 2.7.7.1, 2.7.7.18 | 702459.6.peg.1181 | -
NAD synthase (nh3) | ATP + Deamino-NAD+ + Ammonium => AMP + proton + Nicotinamide adenine dinucleotide + Diphosphate | cytosol | 6.3.1.5, 6.3.5.1 | 702459.6.peg.1295 | -
NAD Synthase (Glutamine-Hydrolysing) | ATP + Deamino-NAD+ + L-glutamine + Water => AMP + L-glutamate(1-) + proton + Nicotinamide adenine dinucleotide + Diphosphate | cytosol | 6.3.5.1 | 702459.6.peg.1295 | -
Nicotinate-nucleotide dimethylbenzimidazole phosphoribosyltransferase | 5,6-Dimethylbenzimidazole + Nicotinate D-ribonucleotide => N1-(5-Phospho-alpha-D-ribosyl)-5,6-dimethylbenzimidazole + proton + Nicotinate | cytosol | 2.4.2.21 | - | -
NAPRTase | proton + Nicotinate + 5-Phospho-alpha-D-ribose 1-diphosphate => Nicotinate D-ribonucleotide + Diphosphate | cytosol | 2.4.2.11 | 702459.6.peg.373 | -
Nicotinate D-Ribonucleotide Phosphohydrolase | Water + Nicotinate D-ribonucleotide => Nicotinate D-ribonucleoside + hydrogenphosphate | cytosol | 3.1.3.-, 3.1.3.5 | 702459.6.peg.1575 | -
L-aspartate oxidase | L-aspartate(1-) + O2 => Hydrogen peroxide + proton + Iminoaspartate | cytosol | 1.4.3.16 | 702459.6.peg.639 | -
L-aspartate oxidase | L-aspartate(1-) + FMN => Reduced FMN + proton + Iminoaspartate | cytosol | - | 702459.6.peg.628 | -
NAD Kinase | ATP + Nicotinamide adenine dinucleotide => ADP + proton + Nicotinamide adenine dinucleotide phosphate | cytosol | 2.7.1.23 | 702459.6.peg.1191 | -
NAD kinase (dTTP) | dTTP + Nicotinamide adenine dinucleotide => dTDP + proton + Nicotinamide adenine dinucleotide phosphate | cytosol | 2.7.1.23 | 702459.6.peg.1191 | -
nicotinamidase | Water + Nicotinamide => Nicotinate + Ammonium | cytosol | 3.5.1.19 | 702459.6.peg.828 | -
NAD(P) transhydrogenase (B-specific) | Nicotinamide adenine dinucleotide + Nicotinamide adenine dinucleotide phosphate - reduced <=> Nicotinamide adenine dinucleotide - reduced + Nicotinamide adenine dinucleotide phosphate | cytosol | - | (702459.6.peg.870 or 702459.6.peg.871) or 702459.6.peg.872 | -
NAD(P) transhydrogenase | 2 proton [extracellular space] + Nicotinamide adenine dinucleotide - reduced [cytosol] + Nicotinamide adenine dinucleotide phosphate [cytosol] => 2 proton [cytosol] + Nicotinamide adenine dinucleotide [cytosol] + Nicotinamide adenine dinucleotide phosphate - reduced [cytosol] | several | 1.6.1.1 | 702459.6.peg.872 and (702459.6.peg.870 or 702459.6.peg.871) | -

Genes: 702459.6.peg.639, 702459.6.peg.628, 702459.6.peg.1191, 702459.6.peg.1295, 702459.6.peg.373, 702459.6.peg.828, 702459.6.peg.1181, 702459.6.peg.640, 702459.6.peg.1575, 702459.6.peg.638, 702459.6.peg.870, 702459.6.peg.871, 702459.6.peg.872

Subsystem: NAD metabolism